# Cardiolipin Biosynthesis CL(13:0/i-13:0/a-15:0/i-22:0) (SMP0197182)

Organism: Homo sapiens
Category: Metabolite Pathway / Metabolic

## Reactions among these elements
1. Dihydroxyacetone phosphate + NADH => Glycerol 3-phosphate + NAD; enzyme: Glycerol-3-phosphate dehydrogenase [NAD(+)], cytoplasmic (GPD1)

## Proteins
Glycerol-3-phosphate dehydrogenase [NAD(+)], cytoplasmic (GPD1, P21695); 1-Acyl-sn-glycerol-3-phosphate acyltransferase epsilon (AGPAT5, Q9NUQ2); Phosphatidate cytidylyltransferase 2 (CDS2, O95674); CDP-diacylglycerol--glycerol-3-phosphate 3-phosphatidyltransferase, mitochondrial (PGS1, Q32NB8); Phosphatidylglycerophosphatase and protein-tyrosine phosphatase 1 (PTPMT1, Q8WUK0); Cardiolipin synthase (CRLS1, Q9UJA2); Glycerol-3-phosphate acyltransferase

## Genes in the diagram
GPAM

## Metabolites
CDP-DG(a-15:0/i-22:0); Coenzyme A; Cytidine monophosphate; Cytidine triphosphate; Dihydroxyacetone phosphate; Glycerol 3-phosphate; Hydrogen Ion; Isotridecanoyl-CoA; NAD; NADH; PG(16:0/16:0); Phosphate; Pyrophosphate; Tridecanoyl-CoA; Water

## Description
Cardiolipin (CL) is an important component of the inner mitochondrial membrane where it constitutes about 20% of the total lipid composition. It is essential for the optimal function of numerous enzymes that are involved in mitochondrial energy metabolism (Wikipedia). Cardiolipin biosynthesis occurs mainly in the mitochondria, but there also exists an alternative synthesis route for CDP-diacylglycerol that takes place in the endoplasmic reticulum. This second route may supplement this pathway. All membrane-localized enzymes are coloured dark green in the image. First, dihydroxyacetone phosphate (or glycerone phosphate) from glycolysis is used by the cytosolic enzyme glycerol-3-phosphate dehydrogenase [NAD(+)] to synthesize sn-glycerol 3-phosphate. Second, the mitochondrial outer membrane enzyme glycerol-3-phosphate acyltransferase esterifies an acyl-group to the sn-1 position of sn-glycerol 3-phosphate to form 1-acyl-sn-glycerol 3-phosphate (lysophosphatidic acid or LPA). Third, the enzyme 1-acyl-sn-glycerol-3-phosphate acyltransferase converts LPA into phosphatidic acid (PA or 1,2-diacyl-sn-glycerol 3-phosphate) by esterifying an acyl-group to the sn-2 position of the glycerol backbone. PA is then transferred to the inner mitochondrial membrane to continue cardiolipin synthesis. Fourth, magnesium-dependent phosphatidate cytidylyltransferase catalyzes the conversion of PA into CDP-diacylglycerol. Fifth, CDP-diacylglycerol--glycerol-3-phosphate 3-phosphatidyltransferase synthesizes phosphatidylglycerophosphate (PGP). Sixth, phosphatidylglycerophosphatase and protein-tyrosine phosphatase dephosphorylates PGP to form phosphatidylglycerol (PG). Last, cardiolipin synthase catalyzes the synthesis of cardiolipin by transferring a phosphatidyl group from a second CDP-diacylglycerol to PG. It requires a divalent metal cation cofactor.

## References
PMID 16678169, PMID 21173190, PMID 22409430, PMID 18238778, PMID 16460752, PMID 24549054, PMID 7772607, PMID 14702039, PMID 17974005